One subsystem of AGORA2 Helicobacter pylori NQ4110, a genome-scale metabolic model of Helicobacter pylori NQ4110, version 2.01: 3 reactions and 3 genes.
Reactions are grouped by the subsystem they have in other AGORA2 strains.

1. CMP-N-acetylneuraminate:alpha-N-acetylneuraminyl-2,3-beta-D-galactoside alpha-2,8-N-acetylneuraminyltransferase
   CMP-N-acetyl-beta-neuraminate(2-) + alpha-N-acetylneuraminosyl-(2->3)-beta-D-galactosyl-(1->4)-beta-D-glucosylceramide(1-) <=> CMP + GD3 + proton  (cytoplasm)
   Genes: AYS32_RS05155

2. CMP-N-acetylneuraminate:alpha-N-acetylneuraminyl-2,3-beta-D-galactoside alpha-2,8-N-acetylneuraminyltransferase
   alpha-N-Acetylneuraminyl-2,3-beta-D-galactosyl-R + CMP-N-acetyl-beta-neuraminate(2-) <=> alpha-N-Acetylneuraminyl-2,8-alpha-N-acetylneuraminyl-2,3-beta-D- galactosyl-R + CMP + proton  (cytoplasm)
   Genes: AYS32_RS05155

3. UDP-alpha-D-galactose:D-galactosyl-(1->4)-beta-D-glucosyl-R 3-beta-galactosyltransferase
   D-Galactosyl-1,4-beta-D-glucosyl-R + UDP-D-galactose(2-) <=> D-Galactosyl-1,3-beta-D-galactosyl-1,4-beta-D-glucosyl-R + proton + UDP  (cytoplasm)
   Genes: AYS32_RS04860 or WP_001142175.1

Subsystem: N-glycan degradation